Metabolite Repair in an organism or community that the file does not name
Subsystem of ML_bin_9_pep (JianfengLiu1/Biohydrogen_GEMs_iMeta), a genome-scale metabolic model of an organism or community that the file does not name. It holds 6 reactions and 1 gene.
The model file names no subsystems; reactions are grouped by the subsystem or pathway that their identifiers have in BiGG, VMH, KEGG or MetaCyc, so a group may be only a fragment of its pathway.

1. NADH hydratase
   H2O + NADH → (R)-NADHX  (cytosol)
   Genes: none (spontaneous)

2. NADHX epimerase
   Adenosine 5'-(3-{5-[(2S)-5-carbamoyl-2-hydroxy-3,4-dihydropyridin-1-yl]-5-deoxy-?-D-ribofuranosyl} dihydrogen diphosphate) ⇌ (R)-NADHX  (cytosol)
   Genes: ML_bin_9_GM000377

3. NADHX dehydratase
   ADP + Adenosine 5'-(3-{5-[(2S)-5-carbamoyl-2-hydroxy-3,4-dihydropyridin-1-yl]-5-deoxy-?-D-ribofuranosyl} dihydrogen diphosphate) → AMP + H+ + NADH + Phosphate  (cytosol)
   Genes: ML_bin_9_GM000377

4. NADPH hydratase
   H2O + NADPH → (R)-NADPHX  (cytosol)
   Genes: none (spontaneous)

5. NADPHX epimerase
   (R)-NADPHX ⇌ (S)-NADPHX  (cytosol)
   Genes: ML_bin_9_GM000377

6. NADPHX dehydratase
   ADP + (S)-NADPHX → AMP + H+ + NADPH + Phosphate  (cytosol)
   Genes: ML_bin_9_GM000377